ModelinRefCondition_fpram_c (bgoli/cbmpy-dev): Arginine and proline metabolism
Organism: an organism or community that the file does not name
34 reactions.
The model file names no subsystems; reactions are grouped by the subsystem or pathway that their identifiers have in BiGG, VMH, KEGG or MetaCyc, so a group may be only a fragment of its pathway.

1. L-hydroxyproline reductase (NADP) (HPROb), EC 1.5.1.12, 1.5.1.2
   2 H+ + Nicotinamide adenine dinucleotide phosphate - reduced + L-1-Pyrroline-3-hydroxy-5-carboxylate <-> Nicotinamide adenine dinucleotide phosphate + trans-4-Hydroxy-L-proline  (cytosol)

2. L-hydroxyproline reductase (NAD) (HPROa), EC 1.5.1.12, 1.5.1.2
   2 H+ + Nicotinamide adenine dinucleotide - reduced + L-1-Pyrroline-3-hydroxy-5-carboxylate <-> Nicotinamide adenine dinucleotide + trans-4-Hydroxy-L-proline  (cytosol)

3. L-Proline,2-oxoglutarate:oxygen oxidoreductase (4-hydroxylating) (ER) (PROAKGOX1r), EC 1.14.11, 1.14.11.2
   O2 + L-Proline + 2-Oxoglutarate <-> Succinate + CO2 + trans-4-Hydroxy-L-proline  (cytosol)

4. Carbamate kinase (CBMK)
   ATP + CO2 + Ammonium -> ADP + 2 H+ + Carbamoyl phosphate  (cytosol)

5. ornithine carbamoyltransferase (OCBT), EC 2.1.3.3
   Carbamoyl phosphate + Ornithine <-> H+ + Phosphate + L-Citrulline  (cytosol)

6. argininosuccinate synthase (ARGSS), EC 6.3.4.5
   ATP + L-Aspartate + L-Citrulline -> H+ + Diphosphate + AMP + N(omega)-(L-Arginino)succinate  (cytosol)

7. argininosuccinate lyase (ARGSL), EC 4.3.2.1
   N(omega)-(L-Arginino)succinate <-> Fumarate + L-Arginine  (cytosol)

8. arginine decarboxylase (ARGDC), EC 4.1.1.19
   H+ + L-Arginine -> CO2 + Agmatine  (cytosol)

9. agmatinase (AGMT), EC 3.5.3.11
   H2O + Agmatine -> Putrescine + Urea  (cytosol)

10. spermidine synthase (SPMS), EC 2.5.1.16
   Putrescine + S-Adenosylmethioninamine -> H+ + 5-Methylthioadenosine + Spermidine  (cytosol)

11. 5'-methylthioadenosine phosphorylase (MTAP), EC 2.4.2.28
   Phosphate + 5-Methylthioadenosine -> Adenine + 5-Methylthio-5-deoxy-D-ribose 1-phosphate  (cytosol)

12. 5-methylthioribose-1-phosphate isomerase (MTRI), EC 5.3.1.23
   5-Methylthio-5-deoxy-D-ribose 1-phosphate -> 5-Methylthio-5-deoxy-D-ribulose 1-phosphate  (cytosol)

13. amidase (AMID), EC 3.5.1.4
   H2O + 4-Guanidinobutanamide -> Ammonium + 4-Guanidinobutanoate  (cytosol)

14. 4 Guanidinobutanoate (GDBTALDH), EC 1.2.1.54
   4-Guanidinobutanal + Nicotinamide adenine dinucleotide + H2O <-> 4-Guanidinobutanoate + Nicotinamide adenine dinucleotide - reduced + H+  (cytosol)

15. 4-Guanidinobutanoate amidinohydrolase (GUDBUTNAH), EC 3.5.3.7
   4-Guanidinobutanoate + H2O -> 4-Aminobutanoate + Urea  (cytosol)

16. 4-aminobutyrate transaminase (ABTA), EC 2.6.1.19
   4-Aminobutanoate + 2-Oxoglutarate -> L-Glutamate + Succinic semialdehyde  (cytosol)

17. N-acetylglutamate synthase (ACGS), EC 2.3.1.1
   Acetyl-CoA + L-Glutamate -> H+ + N-Acetyl-L-glutamate + Coenzyme A  (cytosol)

18. acetylglutamate kinase (ACGK), EC 2.7.2.8
   ATP + N-Acetyl-L-glutamate -> ADP + N-Acetyl-L-glutamyl 5-phosphate  (cytosol)

19. N-acetyl-g-glutamyl-phosphate reductase (AGPR), EC 1.2.1.38
   Nicotinamide adenine dinucleotide phosphate + Phosphate + N-Acetyl-L-glutamate 5-semialdehyde <-> H+ + Nicotinamide adenine dinucleotide phosphate - reduced + N-Acetyl-L-glutamyl 5-phosphate  (cytosol)

20. acetylornithine transaminase (ACOTA), EC 2.6.1.11
   N2-Acetyl-L-ornithine + 2-Oxoglutarate <-> L-Glutamate + N-Acetyl-L-glutamate 5-semialdehyde  (cytosol)

21. glutamate 5-kinase (GLU5K), EC 2.7.2.11
   ATP + L-Glutamate -> ADP + L-Glutamate 5-phosphate  (cytosol)

22. glutamate-5-semialdehyde dehydrogenase (G5SD), EC 1.2.1.41
   H+ + Nicotinamide adenine dinucleotide phosphate - reduced + L-Glutamate 5-phosphate -> Nicotinamide adenine dinucleotide phosphate + Phosphate + L-Glutamate 5-semialdehyde  (cytosol)

23. L-glutamate 5-semialdehyde dehydratase (spontaneous) (G5SADs)
   L-Glutamate 5-semialdehyde -> H+ + H2O + 1-Pyrroline-5-carboxylate  (cytosol)

24. pyrroline-5-carboxylate reductase(nadph) (P5CR), EC 1.5.1.2
   2 H+ + Nicotinamide adenine dinucleotide phosphate - reduced + 1-Pyrroline-5-carboxylate -> Nicotinamide adenine dinucleotide phosphate + L-Proline  (cytosol)

25. Proline dehydrogenase (PROD2), EC 1.5.-.-, 1.5.99.8
   Flavin adenine dinucleotide oxidized [cytosol] + L-Proline [cytosol] -> H+ [cytosol] + FADH2 [extracellular space] + 1-Pyrroline-5-carboxylate [cytosol]

26. 1-pyrroline-5-carboxylate dehydrogenase (P5CD), EC 1.2.1.88, 1.5.1.12
   Nicotinamide adenine dinucleotide + 2 H2O + 1-Pyrroline-5-carboxylate -> H+ + Nicotinamide adenine dinucleotide - reduced + L-Glutamate  (cytosol)

27. pyrroline-5-carboxylate reductase(nadh) (P5CRx), EC 1.5.1.2, 1.5.99.8
   2 H+ + Nicotinamide adenine dinucleotide - reduced + 1-Pyrroline-5-carboxylate -> Nicotinamide adenine dinucleotide + L-Proline  (cytosol)

28. N4-Acetylaminobutanal_NAD+ oxidoreductase (NABTNO), EC 1.2.1.3
   Nicotinamide adenine dinucleotide + H2O + N4-Acetylaminobutanal -> 2 H+ + Nicotinamide adenine dinucleotide - reduced + 4-Acetamidobutanoate  (cytosol)

29. ornithine transaminase (ORNTA), EC 2.6.1.13
   2-Oxoglutarate + Ornithine -> L-Glutamate + L-Glutamate 5-semialdehyde  (cytosol)

30. Aminobutyraldehyde dehydrogenase (ABUTD), EC 1.2.1.-, 1.2.1.19, 1.2.1.3
   Nicotinamide adenine dinucleotide + H2O + 4-Aminobutanal -> 2 H+ + Nicotinamide adenine dinucleotide - reduced + 4-Aminobutanoate  (cytosol)

31. adenosylmethionine decarboxylase (ADMDC), EC 4.1.1.50
   H+ + S-Adenosyl-L-methionine -> CO2 + S-Adenosylmethioninamine  (cytosol)

32. carbamoyl-phosphate synthase (glutamine-hydrolysing) (CBPS), EC 6.3.5.5
   2 ATP + H2O + Bicarbonate + L-Glutamine -> 2 ADP + 2 H+ + Phosphate + L-Glutamate + Carbamoyl phosphate  (cytosol)

33. L-1-pyrroline-3-hydroxy-5-carboxylate dehydrogenase (PHCD), EC 1.2.1.88, 1.5.1, 1.5.1.12
   Nicotinamide adenine dinucleotide + 2 H2O + L-1-Pyrroline-3-hydroxy-5-carboxylate -> H+ + Nicotinamide adenine dinucleotide - reduced + L-erythro-4-Hydroxyglutamate  (cytosol)

34. L-erythro-4-Hydroxyglutamate_2-oxoglutarate aminotransferase (EHGLAT), EC 2.6.1.23
   2-Oxoglutarate + L-erythro-4-Hydroxyglutamate -> L-Glutamate + 4-Hydroxy-2-oxoglutarate  (cytosol)